KBase model GCF_000025705.1: Exchange and demand reactions
Organism: Sideroxydans lithotrophicus ES-1
53 reactions.

Boundary reactions, extracellular space, leaves the system: CO2; Succinate; Fumarate; Amylotriose; Salicin; Sorbitol; Dulcose; L-Isoleucine; D-Mannose; Hg2+; D-Mannitol; Sucrose; Maltose; ocdca; Palmitate; Ursin; L-Leucine; Spermidine; Maltohexaose; 4-Hydroxy-benzylalcohol; L-Valine; Cd2+; Myristic acid; GLUM; PPi; Putrescine; Pb; N-Acetyl-D-glucosamine; TRHL; L-Proline; D-Fructose.
Boundary reactions, extracellular space, both ways: Fe2+; Co2+; Zn2+; Mg; Cl-; Mn2+; fe3; D-Glucose; NH3; Ni2+; Na+; Phosphate; Ca2+; K+; O2; H+; H2O; Cu2+; Sulfate.
Boundary reactions, cytosol, leaves the system: glycogen(n-1); S-Adenosyl-4-methylthio-2-oxobutanoate; Biomass.